Microbial metabolism in diverse environments - Bacillus velezensis YAU B9601-Y2 (part 1 of 2)
KEGG pathway bya01120
Organism: Bacillus velezensis YAU B9601-Y2 (Prokaryotes > Bacteria > Bacilli > Bacillus)
The steps and any description are KEGG's general ones. This genome's genes are matched to them by orthology.
Class: Pathway map

[Pentose phosphate pathway (Pentose phosphate cycle) (module M00004, complete in this genome)]
1. beta-D-Glucose 6-phosphate <=> D-Glucono-1,5-lactone 6-phosphate. beta-D-Glucose 6-phosphate + NADP+ <=> D-Glucono-1,5-lactone 6-phosphate + NADPH + H+ (R02736, EC 1.1.1.363, 1.1.1.49). Catalysed by glucose-6-phosphate 1-dehydrogenase: zwf (BANAU_2369). Alternatively: beta-D-Glucose 6-phosphate + NAD+ <=> D-Glucono-1,5-lactone 6-phosphate + NADH + H+ (R10907, EC 1.1.1.363). Catalysed by glucose-6-phosphate 1-dehydrogenase: zwf.
2. D-Glucono-1,5-lactone 6-phosphate <=> 6-Phospho-D-gluconate. D-Glucono-1,5-lactone 6-phosphate + H2O <=> 6-Phospho-D-gluconate (R02035, EC 3.1.1.31). Catalysed by 6-phosphogluconolactonase: ykgB (BANAU_1222).
3. 6-Phospho-D-gluconate <=> D-Ribulose 5-phosphate. 6-Phospho-D-gluconate + NADP+ <=> D-Ribulose 5-phosphate + CO2 + NADPH + H+ (R01528, EC 1.1.1.44). Catalysed by 6-phosphogluconate dehydrogenase: gnd (BANAU_2370). Alternatively: 6-Phospho-D-gluconate + NAD+ <=> D-Ribulose 5-phosphate + CO2 + NADH + H+ (R10221, EC 1.1.1.343). Catalysed by 6-phosphogluconate dehydrogenase: gnd.
4. D-Ribulose 5-phosphate <=> D-Xylulose 5-phosphate (R01529, EC 5.1.3.1). Catalysed by ribulose-phosphate 3-epimerase: rpe (BANAU_1531).
5. From the product of step 3: D-Ribulose 5-phosphate <=> D-Ribose 5-phosphate. D-Ribose 5-phosphate <=> D-Ribulose 5-phosphate (R01056, EC 5.3.1.6). Catalysed by ribose 5-phosphate isomerase B: ywlF (BANAU_3597).
6. D-Ribose 5-phosphate + D-Xylulose 5-phosphate <=> Sedoheptulose 7-phosphate + D-Glyceraldehyde 3-phosphate. Sedoheptulose 7-phosphate + D-Glyceraldehyde 3-phosphate <=> D-Ribose 5-phosphate + D-Xylulose 5-phosphate (R01641, EC 2.2.1.1). Catalysed by transketolase: tkt (BANAU_1895).
7. Sedoheptulose 7-phosphate + D-Glyceraldehyde 3-phosphate <=> D-Erythrose 4-phosphate + D-Fructose 6-phosphate (R08575, EC 2.2.1.2). Catalysed by transaldolase: tal (BANAU_3616).
8. D-Erythrose 4-phosphate + D-Xylulose 5-phosphate <=> D-Fructose 6-phosphate + D-Glyceraldehyde 3-phosphate. D-Fructose 6-phosphate + D-Glyceraldehyde 3-phosphate <=> D-Erythrose 4-phosphate + D-Xylulose 5-phosphate (R01067, EC 2.2.1.1). Catalysed by transketolase: tkt.
9. D-Fructose 6-phosphate <=> alpha-D-Glucose 6-phosphate. alpha-D-Glucose 6-phosphate <=> D-Fructose 6-phosphate (R13199, EC 5.3.1.9). Catalysed by glucose-6-phosphate isomerase: pgi (BANAU_3032).
10. alpha-D-Glucose 6-phosphate <=> beta-D-Glucose 6-phosphate (R02739, EC 5.3.1.9). Catalysed by glucose-6-phosphate isomerase: pgi.

[Galacturonate degradation, bacteria, galacturonate => pyruvate + glyceraldehyde-3P (module M00631, complete in this genome)]
1. D-Galacturonate <=> D-Tagaturonate (R01983, EC 5.3.1.12). Catalysed by glucuronate isomerase: uxaC (BANAU_1172).
2. D-Tagaturonate <=> D-Altronate. D-Altronate + NAD+ <=> D-Tagaturonate + NADH + H+ (R02555, EC 1.1.1.58). Catalysed by tagaturonate reductase: uxaB (BANAU_1175).
3. D-Altronate <=> 2-Dehydro-3-deoxy-D-gluconate. D-Altronate <=> 2-Dehydro-3-deoxy-D-gluconate + H2O (R01540, EC 4.2.1.7). Catalysed by altronate hydrolase: uxaA (BANAU_1176).
4. 2-Dehydro-3-deoxy-D-gluconate <=> 2-Dehydro-3-deoxy-6-phospho-D-gluconate. ATP + 2-Dehydro-3-deoxy-D-gluconate <=> ADP + 2-Dehydro-3-deoxy-6-phospho-D-gluconate (R01541, EC 2.7.1.45). Catalysed by 2-dehydro-3-deoxygluconokinase: kdgK (BANAU_1921).
5. 2-Dehydro-3-deoxy-6-phospho-D-gluconate <=> Pyruvate + D-Glyceraldehyde 3-phosphate. 2-Dehydro-3-deoxy-6-phospho-D-gluconate <=> D-Glyceraldehyde 3-phosphate + Pyruvate (R05605, EC 4.1.2.14). Catalysed by 2-dehydro-3-deoxyphosphogluconate aldolase / (4S)-4-hydroxy-2-oxoglutarate aldolase: kdgA (BANAU_1923).

[Methylcitrate cycle (module M00982, complete in this genome)]
1. Oxaloacetate + Propanoyl-CoA <=> 2-Methylcitrate. 2-Methylcitrate + CoA <=> Propanoyl-CoA + Oxaloacetate + H2O (R00931, EC 2.3.3.5). Catalysed by 2-methylcitrate synthase: citZ (BANAU_2833).
2. 2-Methylcitrate <=> 2-Methyl-trans-aconitate. Reaction R11263. No gene is listed for this step.
3. 2-Methyl-trans-aconitate <=> (Z)-But-2-ene-1,2,3-tricarboxylate. Reaction R11264. No gene is listed for this step.
Alternative to steps 2-3: 2-Methylcitrate <=> (Z)-But-2-ene-1,2,3-tricarboxylate. 2-Methylcitrate <=> (Z)-But-2-ene-1,2,3-tricarboxylate + H2O (R04424, EC 4.2.1.79). Catalysed by 2-methylcitrate dehydratase: prpD (BANAU_2393).
4. (Z)-But-2-ene-1,2,3-tricarboxylate <=> (2S,3R)-3-Hydroxybutane-1,2,3-tricarboxylate. (2S,3R)-3-Hydroxybutane-1,2,3-tricarboxylate <=> (Z)-But-2-ene-1,2,3-tricarboxylate + H2O (R04425, EC 4.2.1.99). Catalysed by aconitate hydratase A / 2-methylisocitrate dehydratase: citB (BANAU_1906).
5. (2S,3R)-3-Hydroxybutane-1,2,3-tricarboxylate <=> Succinate. (2S,3R)-3-Hydroxybutane-1,2,3-tricarboxylate <=> Pyruvate + Succinate (R00409, EC 4.1.3.30). Catalysed by methylisocitrate lyase: prpB (BANAU_2392).
6. Succinate <=> Fumarate. Quinone + Succinate <=> Hydroquinone + Fumarate (R02164, EC 1.3.5.1). Catalysed by succinate dehydrogenase flavoprotein subunit: sdhA (BANAU_2765); succinate dehydrogenase iron-sulfur subunit: sdhB (BANAU_2764); succinate dehydrogenase cytochrome b subunit: sdhC (BANAU_2766).
7. Fumarate <=> (S)-Malate. (S)-Malate <=> Fumarate + H2O (R01082, EC 4.2.1.2). Catalysed by fumarate hydratase, class II: fumC (BANAU_3205).
8. (S)-Malate <=> Oxaloacetate. (S)-Malate + NAD+ <=> Oxaloacetate + NADH + H+ (R00342, EC 1.1.1.37). Catalysed by malate dehydrogenase: mdh (BANAU_2831).

[Formaldehyde assimilation, ribulose monophosphate pathway (module M00345, complete in this genome)]
1. D-Ribulose 5-phosphate + Formaldehyde <=> D-arabino-Hex-3-ulose 6-phosphate (R05338, EC 4.1.2.43). Catalysed by 3-hexulose-6-phosphate synthase: hxlA (BANAU_0305).
2. D-arabino-Hex-3-ulose 6-phosphate <=> D-Fructose 6-phosphate (R05339, EC 5.3.1.27). Catalysed by 6-phospho-3-hexuloisomerase: hxlB (BANAU_0304).
3. D-Fructose 6-phosphate <=> D-Fructose 1,6-bisphosphate. ATP + D-Fructose 6-phosphate <=> ADP + D-Fructose 1,6-bisphosphate (R00756, EC 2.7.1.11). Catalysed by 6-phosphofructokinase 1: pfkA (BANAU_2841).
4. D-Fructose 1,6-bisphosphate <=> D-Glyceraldehyde 3-phosphate. D-Fructose 1,6-bisphosphate <=> Glycerone phosphate + D-Glyceraldehyde 3-phosphate (R01068, EC 4.1.2.13). Catalysed by fructose-bisphosphate aldolase, class II: fbaA (BANAU_3617).

[Assimilatory sulfate reduction, sulfate => H2S (module M00176, complete in this genome)]
1. Sulfate <=> Adenylyl sulfate. ATP + Sulfate <=> Diphosphate + Adenylyl sulfate (R00529, EC 2.7.7.4). Catalysed by sulfate adenylyltransferase: sat (BANAU_1510).
2. Adenylyl sulfate <=> 3'-Phosphoadenylyl sulfate. ATP + Adenylyl sulfate <=> ADP + 3'-Phosphoadenylyl sulfate (R00509, EC 2.7.1.25). Catalysed by adenylylsulfate kinase: cysC (BANAU_1511).
3. 3'-Phosphoadenylyl sulfate <=> Sulfite. Thioredoxin + 3'-Phosphoadenylyl sulfate <=> Thioredoxin disulfide + Sulfite + Adenosine 3',5'-bisphosphate (R02021, EC 1.8.4.8). Catalysed by phosphoadenosine phosphosulfate reductase: cysH (BANAU_1508).
4. Sulfite <=> Hydrogen sulfide. Hydrogen sulfide + 3 NADP+ + 3 H2O <=> Sulfite + 3 NADPH + 3 H+ (R00858, EC 1.8.1.2). Catalysed by sulfite reductase (NADPH) flavoprotein alpha-component: cysJ (BANAU_3251); sulfite reductase (NADPH) hemoprotein beta-component: cysI (BANAU_3250).

[Assimilatory nitrate reduction, nitrate => ammonia (module M00531, complete in this genome)]
1. Nitrate <=> Nitrite. Nitrite + Acceptor + H2O <=> Nitrate + Reduced acceptor (R00798, EC 1.7.99.-). Catalysed by nitrate reductase / nitrite oxidoreductase, alpha subunit: narG (BANAU_3632); nitrate reductase / nitrite oxidoreductase, beta subunit: narH (BANAU_3631); assimilatory nitrate reductase catalytic subunit: nasC (BANAU_0294); nitrate reductase gamma subunit: narI (BANAU_3629).
2. Nitrite <=> Ammonia. Ammonia + 3 NAD+ + 2 H2O <=> Nitrite + 3 NADH + 3 H+ (R00787, EC 1.7.1.4). Catalysed by nitrite reductase [NAD(P)H] small subunit: nasE (BANAU_0292); nitrite reductase [NAD(P)H] large subunit: nasB (BANAU_0293), nirB (BANAU_0295). Alternatively: Ammonia + 3 NADP+ + 2 H2O <=> Nitrite + 3 NADPH + 3 H+ (R00789, EC 1.7.1.4). Catalysed by nitrite reductase [NAD(P)H] small subunit: nasE; nitrite reductase [NAD(P)H] large subunit: nasB, nirB.

[Phosphate acetyltransferase-acetate kinase pathway, acetyl-CoA => acetate (module M00579, complete in this genome)]
1. Acetyl-CoA <=> Acetyl phosphate. Acetyl-CoA + Orthophosphate <=> CoA + Acetyl phosphate (R00230, EC 2.3.1.8). Catalysed by phosphate acetyltransferase: eutD (BANAU_3667).
2. Acetyl phosphate <=> Acetate. ATP + Acetate <=> ADP + Acetyl phosphate (R00315, EC 2.7.2.1). Catalysed by acetate kinase: ackA (BANAU_2858).

[Reductive pentose phosphate cycle (Calvin cycle) (module M00165, partly present)]
1. CO2 + D-Ribulose 1,5-bisphosphate <=> 3-Phospho-D-glycerate. Reaction R00024. No gene is listed for this step.
2. 3-Phospho-D-glycerate <=> 3-Phospho-D-glyceroyl phosphate. ATP + 3-Phospho-D-glycerate <=> ADP + 3-Phospho-D-glyceroyl phosphate (R01512, EC 2.7.2.3). Catalysed by phosphoglycerate kinase: pgk (BANAU_3306).
3. 3-Phospho-D-glyceroyl phosphate <=> D-Glyceraldehyde 3-phosphate. D-Glyceraldehyde 3-phosphate + Orthophosphate + NAD+ <=> 3-Phospho-D-glyceroyl phosphate + NADH + H+ (R01061, EC 1.2.1.12, 1.2.1.59). Catalysed by glyceraldehyde 3-phosphate dehydrogenase (phosphorylating): gapA (BANAU_3307); glyceraldehyde-3-phosphate dehydrogenase (NAD(P)+) (phosphorylating): gapB (BANAU_2821). Alternatively: D-Glyceraldehyde 3-phosphate + Orthophosphate + NADP+ <=> 3-Phospho-D-glyceroyl phosphate + NADPH + H+ (R01063, EC 1.2.1.59). Catalysed by glyceraldehyde-3-phosphate dehydrogenase (NAD(P)+) (phosphorylating): gapB.
4. D-Glyceraldehyde 3-phosphate <=> Glycerone phosphate (R01015, EC 5.3.1.1). Catalysed by triosephosphate isomerase (TIM): tpiA (BANAU_3305).
5. D-Glyceraldehyde 3-phosphate + Glycerone phosphate <=> D-Fructose 1,6-bisphosphate. Reaction R01068 (fbaA), as in step 4 of module M00345.
6. D-Fructose 1,6-bisphosphate <=> D-Fructose 6-phosphate. D-Fructose 1,6-bisphosphate + H2O <=> D-Fructose 6-phosphate + Orthophosphate (R00762, EC 3.1.3.11). Catalysed by fructose-1,6-bisphosphatase II: glpX (BANAU_3614); fructose-1,6-bisphosphatase III: fbp (BANAU_3883).
7. D-Fructose 6-phosphate + D-Glyceraldehyde 3-phosphate <=> D-Erythrose 4-phosphate + D-Xylulose 5-phosphate. Reaction R01067 (tkt), as in step 8 of module M00004.
8. D-Erythrose 4-phosphate + Glycerone phosphate <=> Sedoheptulose 1,7-bisphosphate. Sedoheptulose 1,7-bisphosphate <=> Glycerone phosphate + D-Erythrose 4-phosphate (R01829, EC 4.1.2.13). Catalysed by fructose-bisphosphate aldolase, class II: fbaA.
9. From the product of step 7: D-Erythrose 4-phosphate + D-Fructose 6-phosphate <=> Sedoheptulose 7-phosphate + D-Glyceraldehyde 3-phosphate. Reaction R08575 (tal), as in step 7 of module M00004.
10. From the product of step 8: Sedoheptulose 1,7-bisphosphate <=> Sedoheptulose 7-phosphate. Reaction R01845. No gene is listed for this step.
11. Sedoheptulose 7-phosphate + D-Glyceraldehyde 3-phosphate <=> D-Ribose 5-phosphate + D-Xylulose 5-phosphate. Reaction R01641 (tkt), as in step 6 of module M00004.
12. D-Ribose 5-phosphate <=> D-Ribulose 5-phosphate. Reaction R01056 (ywlF), as in step 5 of module M00004.
13. From the product of step 11: D-Xylulose 5-phosphate <=> D-Ribulose 5-phosphate. Reaction R01529 (rpe), as in step 4 of module M00004.
14. D-Ribulose 5-phosphate <=> D-Ribulose 1,5-bisphosphate. Reaction R01523. No gene is listed for this step.

[Reductive citrate cycle (Arnon-Buchanan cycle) (module M00173, partly present)]
1. Acetyl-CoA <=> Pyruvate. Reaction R01196 or R10866. No gene is listed for this step.
2. Pyruvate <=> Phosphoenolpyruvate. Reaction R00199 or R00206. No gene is listed for this step.
3. Phosphoenolpyruvate <=> Oxaloacetate. Reaction R00345. No gene is listed for this step.
Alternative to steps 2-3: Pyruvate <=> Oxaloacetate. ATP + Pyruvate + HCO3- <=> ADP + Orthophosphate + Oxaloacetate (R00344, EC 6.4.1.1). Catalysed by pyruvate carboxylase: pyc (BANAU_1440).
4. Oxaloacetate <=> (S)-Malate. Reaction R00342 (mdh), as in step 8 of module M00982.
5. (S)-Malate <=> Fumarate. Reaction R01082 (fumC), as in step 7 of module M00982.
6. Fumarate <=> Succinate. Reaction R02164 (sdhA, sdhB, sdhC), as in step 6 of module M00982.
7. Succinate <=> Succinyl-CoA. ATP + Succinate + CoA <=> ADP + Orthophosphate + Succinyl-CoA (R00405, EC 6.2.1.5). Catalysed by succinyl-CoA synthetase alpha subunit: sucD (BANAU_1563); succinyl-CoA synthetase beta subunit: sucC (BANAU_1562).
8. Succinyl-CoA <=> 2-Oxoglutarate. Reaction R01197. No gene is listed for this step.
9. 2-Oxoglutarate <=> Isocitrate. Isocitrate + NADP+ <=> 2-Oxoglutarate + CO2 + NADPH + H+ (R00267, EC 1.1.1.42). Catalysed by isocitrate dehydrogenase: citC (BANAU_2832).
10. Isocitrate <=> cis-Aconitate. Isocitrate <=> cis-Aconitate + H2O (R01900, EC 4.2.1.3). Catalysed by aconitate hydratase: citB.
11. cis-Aconitate <=> Citrate. Citrate <=> cis-Aconitate + H2O (R01325, EC 4.2.1.3). Catalysed by aconitate hydratase: citB.
12. Citrate <=> (3S)-Citryl-CoA. Reaction R01322. No gene is listed for this step.
13. (3S)-Citryl-CoA <=> Oxaloacetate + Acetyl-CoA. Reaction R00354. No gene is listed for this step.

[Further reactions]
Acetyl-CoA <=> Malonyl-CoA. ATP + Acetyl-CoA + HCO3- <=> ADP + Orthophosphate + Malonyl-CoA (R00742, EC 6.4.1.2). Catalysed by acetyl-CoA carboxylase, biotin carboxylase subunit: yngH (BANAU_1962), accC (BANAU_2420); acetyl-CoA carboxylase carboxyl transferase subunit alpha: accA (BANAU_2842); acetyl-CoA carboxylase carboxyl transferase subunit beta: accD (BANAU_2843); acetyl-CoA carboxylase biotin carboxyl carrier protein: pcb_1 (BANAU_1961), accB (BANAU_2421).
Propenoyl-CoA <=> Propanoyl-CoA. Propanoyl-CoA + NADP+ <=> Propenoyl-CoA + NADPH + H+ (R00919, EC 1.3.1.-). Catalysed by acrylyl-CoA reductase (NADPH): yhfP (BANAU_0546).
(S)-Methylmalonyl-CoA <=> (R)-Methylmalonyl-CoA. (R)-Methylmalonyl-CoA <=> (S)-Methylmalonyl-CoA (R02765, EC 5.1.99.1). Catalysed by methylmalonyl-CoA/ethylmalonyl-CoA epimerase: yqjC (BANAU_2375).
Crotonoyl-CoA <=> (S)-3-Hydroxybutanoyl-CoA. (S)-3-Hydroxybutanoyl-CoA <=> Crotonoyl-CoA + H2O (R03026, EC 4.2.1.17). Catalysed by enoyl-CoA hydratase: ysiB (BANAU_2775).
(S)-3-Hydroxybutanoyl-CoA <=> Acetoacetyl-CoA. (S)-3-Hydroxybutanoyl-CoA + NAD+ <=> Acetoacetyl-CoA + NADH + H+ (R01975, EC 1.1.1.35). Catalysed by 3-hydroxyacyl-CoA dehydrogenase: fadN (BANAU_3183).
Acetoacetyl-CoA <=> Acetyl-CoA. 2 Acetyl-CoA <=> CoA + Acetoacetyl-CoA (R00238, EC 2.3.1.16, 2.3.1.9). Catalysed by acetyl-CoA C-acetyltransferase: yhfS (BANAU_0957), mmgA (BANAU_2397); acetyl-CoA acyltransferase: yusK (BANAU_3182).
Catechol <=> 2-Hydroxymuconate semialdehyde. Catechol + Oxygen <=> 2-Hydroxymuconate semialdehyde (R00816, EC 1.13.11.2). Catalysed by catechol 2,3-dioxygenase: yfiE (BANAU_0761).
2-Hydroxymuconate <=> gamma-Oxalocrotonate (R03966, EC 5.3.2.6). Catalysed by 4-oxalocrotonate tautomerase: ywhB (BANAU_3650).
4-Methylcatechol <=> 2-Hydroxy-5-methyl-cis,cis-muconic semialdehyde. 4-Methylcatechol + Oxygen <=> 2-Hydroxy-5-methyl-cis,cis-muconic semialdehyde (R05295, EC 1.13.11.2). Catalysed by catechol 2,3-dioxygenase: yfiE.
2-Hydroxy-5-methyl-cis,cis-muconate <=> 2-Oxo-5-methyl-cis-muconate (R05389, EC 5.3.2.6). Catalysed by 4-oxalocrotonate tautomerase: ywhB.
(2S)-Ethylmalonyl-CoA <=> (2R)-Ethylmalonyl-CoA (R09979, EC 5.1.99.1). Catalysed by methylmalonyl-CoA/ethylmalonyl-CoA epimerase: yqjC.
Oxaloacetate + Acetyl-CoA <=> Citrate. Citrate + CoA <=> Acetyl-CoA + H2O + Oxaloacetate (R00351, EC 2.3.3.1, 2.3.3.5). Catalysed by citrate synthase: citA (BANAU_0875), mmgD (BANAU_2394), citZ.
Isocitrate <=> Oxalosuccinate. Isocitrate + NADP+ <=> Oxalosuccinate + NADPH + H+ (R01899, EC 1.1.1.42). Catalysed by isocitrate dehydrogenase: citC.
Oxalosuccinate <=> 2-Oxoglutarate. Oxalosuccinate <=> 2-Oxoglutarate + CO2 (R00268, EC 1.1.1.42). Catalysed by isocitrate dehydrogenase: citC.
2-Oxoglutarate <=> L-Glutamate. L-Glutamate + NADP+ + H2O <=> 2-Oxoglutarate + Ammonia + NADPH + H+ (R00248, EC 1.4.1.13). Catalysed by glutamate synthase (NADPH) large chain: gltA (BANAU_1987); glutamate synthase (NADPH) small chain: gltD (BANAU_1986).
5-Aminopentanoate <=> 5-Oxopentanoate. 5-Aminopentanoate + 2-Oxoglutarate <=> 5-Oxopentanoate + L-Glutamate (R02274, EC 2.6.1.48). Catalysed by 4-aminobutyrate aminotransferase / (S)-3-amino-2-methylpropionate transaminase / 5-aminovalerate transaminase: gabT (BANAU_0351).
5-Oxopentanoate <=> Glutarate. 5-Oxopentanoate + NAD+ + H2O <=> Glutarate + NADH + H+ (R02401, EC 1.2.1.20). Catalysed by succinate-semialdehyde dehydrogenase / glutarate-semialdehyde dehydrogenase: gabD (BANAU_0352).
L-Lysine <=> D-Lysine (R00460, EC 5.1.1.10). Catalysed by amino-acid racemase: racX (BANAU_0462).
Glycine <=> L-Serine. 5,10-Methylenetetrahydrofolate + Glycine + H2O <=> Tetrahydrofolate + L-Serine (R00945, EC 2.1.2.1). Catalysed by glycine hydroxymethyltransferase: glyA (BANAU_3595).
Hydroxypyruvate <=> D-Glycerate. D-Glycerate + NAD+ <=> Hydroxypyruvate + NADH + H+ (R01388, EC 1.1.1.81). Catalysed by glyoxylate/hydroxypyruvate/2-ketogluconate reductase: yvcT (BANAU_3374).
D-Glycerate <=> 2-Phospho-D-glycerate. D-Glycerate + ATP <=> 2-Phospho-D-glycerate + ADP (R08572, EC 2.7.1.165). Catalysed by glycerate 2-kinase: glxK (BANAU_0014).
2-Phospho-D-glycerate <=> Phosphoenolpyruvate. 2-Phospho-D-glycerate <=> Phosphoenolpyruvate + H2O (R00658, EC 4.2.1.11). Catalysed by enolase 1/2/3: eno (BANAU_3303).
(3S)-3-Hydroxyadipyl-CoA <=> 3-Oxoadipyl-CoA. (3S)-3-Hydroxyadipyl-CoA + NAD+ <=> 3-Oxoadipyl-CoA + NADH + H+ (R06941, EC 1.1.1.157). Catalysed by 3-hydroxybutyryl-CoA dehydrogenase: mmgB (BANAU_2396).
3-Oxoadipyl-CoA <=> Succinyl-CoA. Succinyl-CoA + Acetyl-CoA <=> CoA + 3-Oxoadipyl-CoA (R00829, EC 2.3.1.16). Catalysed by acetyl-CoA acyltransferase: yusK.
Acetate <=> Acetyl-CoA. ATP + Acetate + CoA <=> AMP + Diphosphate + Acetyl-CoA (R00235, EC 6.2.1.1). Catalysed by acetyl-CoA synthetase: acsA1 (BANAU_2867), acsA3 (BANAU_2894).
10-Formyltetrahydrofolate <=> 5,10-Methenyltetrahydrofolate. 5,10-Methenyltetrahydrofolate + H2O <=> 10-Formyltetrahydrofolate + H+ (R01655, EC 3.5.4.9). Catalysed by methylenetetrahydrofolate dehydrogenase (NADP+) / methenyltetrahydrofolate cyclohydrolase: folD (BANAU_2417).
5,10-Methenyltetrahydrofolate <=> 5,10-Methylenetetrahydrofolate. 5,10-Methylenetetrahydrofolate + NADP+ <=> 5,10-Methenyltetrahydrofolate + NADPH (R01220, EC 1.5.1.5). Catalysed by methylenetetrahydrofolate dehydrogenase (NADP+) / methenyltetrahydrofolate cyclohydrolase: folD.
5,10-Methylenetetrahydrofolate <=> 5-Methyltetrahydrofolate. 5-Methyltetrahydrofolate + NAD+ <=> 5,10-Methylenetetrahydrofolate + NADH + H+ (R07168, EC 1.5.1.54). Catalysed by methionine synthase / methylenetetrahydrofolate reductase (NADH): yitJ (BANAU_1008).
(2R)-3-Sulfolactate <=> 3-Sulfopyruvate. (2R)-3-Sulfolactate + NAD+ <=> 3-Sulfopyruvate + NADH + H+ (R07136, EC 1.1.1.37). Catalysed by malate dehydrogenase: mdh.
L-Aspartate <=> 4-Phospho-L-aspartate. ATP + L-Aspartate <=> ADP + 4-Phospho-L-aspartate (R00480, EC 2.7.2.4). Catalysed by aspartate kinase: yclM (BANAU_0340), dapG (BANAU_1630), lysC (BANAU_2768).
4-Phospho-L-aspartate <=> L-Aspartate 4-semialdehyde. L-Aspartate 4-semialdehyde + Orthophosphate + NADP+ <=> 4-Phospho-L-aspartate + NADPH + H+ (R02291, EC 1.2.1.11). Catalysed by aspartate-semialdehyde dehydrogenase: asd (BANAU_1629).
L-Ribulose 5-phosphate <=> D-Xylulose 5-phosphate (R05850, EC 5.1.3.4). Catalysed by L-ribulose-5-phosphate 4-epimerase: araD (BANAU_2799).
3-Oxopropanoate <=> Acetyl-CoA. 3-Oxopropanoate + CoA + NAD+ <=> Acetyl-CoA + CO2 + NADH + H+ (R00705, EC 1.2.1.18, 1.2.1.27). Catalysed by malonate-semialdehyde dehydrogenase (acetylating) / methylmalonate-semialdehyde dehydrogenase: iolA (BANAU_3862).
3-Oxopropanoate <=> Acetyl-CoA. 3-Oxopropanoate + CoA + NADP+ <=> Acetyl-CoA + CO2 + NADPH + H+ (R00706, EC 1.2.1.18). Catalysed by malonate-semialdehyde dehydrogenase (acetylating) / methylmalonate-semialdehyde dehydrogenase: iolA.
Oxaloacetate <=> Phosphoenolpyruvate. ATP + Oxaloacetate <=> ADP + Phosphoenolpyruvate + CO2 (R00341, EC 4.1.1.49). Catalysed by phosphoenolpyruvate carboxykinase (ATP): pckA (BANAU_2968).
Nitrate <=> Nitrite. Nitrate + Hydroquinone <=> Nitrite + Quinone + H2O (R09497, EC 1.7.5.1). Catalysed by nitrate reductase / nitrite oxidoreductase, alpha subunit: narG; nitrate reductase / nitrite oxidoreductase, beta subunit: narH; nitrate reductase gamma subunit: narI.
Acetaldehyde <=> Acetate. Acetaldehyde + NAD+ + H2O <=> Acetate + NADH + H+ (R00710, EC 1.2.1.3). Catalysed by aldehyde dehydrogenase (NAD+): dhaS (BANAU_2029), ywdH (BANAU_2878), aldX (BANAU_3872).
Glycolate <=> Glyoxylate. Glycolate + NADP+ <=> Glyoxylate + NADPH + H+ (R00465, EC 1.1.1.79). Catalysed by glyoxylate/hydroxypyruvate/2-ketogluconate reductase: yvcT.
Glycolate <=> Glyoxylate. Glycolate + Oxygen <=> Glyoxylate + Hydrogen peroxide (R00475, EC 1.1.3.15). Catalysed by glycolate dehydrogenase FAD-linked subunit: glcD (BANAU_2790); glycolate dehydrogenase iron-sulfur subunit: glcF (BANAU_2791).
Glycolate <=> Glyoxylate. Glycolate + Acceptor <=> Glyoxylate + Reduced acceptor (R00476, EC 1.1.99.14). Catalysed by glycolate dehydrogenase FAD-linked subunit: glcD; glycolate dehydrogenase iron-sulfur subunit: glcF.
Pyruvate <=> Phosphoenolpyruvate. ATP + Pyruvate <=> ADP + Phosphoenolpyruvate (R00200, EC 2.7.1.40). Catalysed by pyruvate kinase: pykA (BANAU_2840).
Phosphoenolpyruvate <=> 3-Phosphonopyruvate (R00661, EC 5.4.2.9). Catalysed by phosphoenolpyruvate phosphomutase: pepM (BANAU_0589).
Pyruvate <=> Acetyl-CoA. Pyruvate + CoA + NAD+ <=> Acetyl-CoA + CO2 + NADH + H+ (R00209, EC 1.2.1.104). Catalysed by pyruvate dehydrogenase E1 component subunit alpha: pdhA (BANAU_1379); pyruvate dehydrogenase E1 component subunit beta: pdhB (BANAU_1380); dihydrolipoyl dehydrogenase: acoL (BANAU_0752), pdhD (BANAU_1382), BANAU_2386; pyruvate dehydrogenase E2 component (dihydrolipoyllysine-residue acetyltransferase): acoC (BANAU_0751), pdhC (BANAU_1381).
Succinate semialdehyde <=> Succinate. Succinate semialdehyde + NAD+ + H2O <=> Succinate + NADH + H+ (R00713, EC 1.2.1.16). Catalysed by succinate-semialdehyde dehydrogenase / glutarate-semialdehyde dehydrogenase: gabD.
Succinate semialdehyde <=> Succinate. Succinate semialdehyde + NADP+ + H2O <=> Succinate + NADPH + H+ (R00714, EC 1.2.1.16, 1.2.1.79). Catalysed by succinate-semialdehyde dehydrogenase / glutarate-semialdehyde dehydrogenase: gabD.
